Central Metabolism in Clostridium beijerinckii NCIMB 8052
Subsystem of Clostridium beijerinckii NCIMB 8052 (jmcamza/biotech-strains-gems), a genome-scale metabolic model of Clostridium beijerinckii NCIMB 8052. It holds 6 reactions and 6 genes.
The model file names no subsystems; reactions are grouped by the subsystem or pathway that their identifiers have in BiGG, VMH, KEGG or MetaCyc, so a group may be only a fragment of its pathway.

1. Inositol 2-dehydrogenase (INS2D), EC 1.1.1.18
   Myo-Inositol + NAD+ → H+ + NADH + 2-Inosose  (cytosol)
   Genes: KDJ94_RS24155

2. 3-oxoacid CoA-transferase (Succinyl-CoA: acetoacetate) (OCOAT1), EC 2.8.3.5
   Acetoacetate + Succinyl-CoA → Acetoacetyl-CoA + Succinate  (cytosol)
   Genes: KDJ94_RS14020 or KDJ94_RS20035 or (KDJ94_RS14020 and KDJ94_RS20035) or (KDJ94_RS20035 and KDJ94_RS20115)

3. 3-oxoacid CoA-transferase (Succinyl-CoA: 4-hydroxybutanoate) (OCOAT3r)
   Gamma-hydroxybutyrate + Succinyl-CoA ⇌ Succinate + 4-Hydroxybutanoyl-CoA  (cytosol)

4. Pyruvate,phosphate dikinase. (PPDK), EC 2.7.9.1
   ATP + Phosphate + Pyruvate → AMP + H+ + Phosphoenolpyruvate + Diphosphate  (cytosol)
   Genes: ppdK

5. Vinylacetyl-CoA Delta-isomerase (VACOAI), EC 5.3.3.3
   Vinylacetyl-CoA ⇌ Crotonoyl-CoA  (cytosol)
   Genes: KDJ94_RS11130

6. Isobutyryl-CoA mutase (IBTMr), EC 5.4.99.13
   Butanoyl-CoA ⇌ Isobutyryl-CoA  (cytosol)